Phenylalanine metabolism in Salmonella enterica subsp enterica serovar Enteritidis str CDC 2010K 1594
Subsystem of AGORA2 Salmonella enterica subsp enterica serovar Enteritidis str CDC 2010K 1594, a genome-scale metabolic model of Salmonella enterica subsp enterica serovar Enteritidis str CDC 2010K 1594, version 2.01. It holds 11 reactions and 21 genes.

- D-Erythrose 4-phosphate + Water + Phosphoenolpyruvate => 2-Dehydro-3-deoxy-D-arabino-heptonate 7-phosphate + hydrogenphosphate in the cytosol. 3-deoxy-D-arabino-heptulosonate 7-phosphate synthetase (EC 4.1.2.15), encoded by (SEEE1594_RS34050 or SEEE1594_RS43000 or SEEE1594_RS39870) and unknown genes.
- 2-Dehydro-3-deoxy-D-arabino-heptonate 7-phosphate => 3-Dehydroquinate + hydrogenphosphate in the cytosol. 3-dehydroquinate synthase (EC 4.2.3.4), encoded by SEEE1594_RS29775.
- 3-Dehydroquinate => 3-Dehydroshikimate + Water in the cytosol. 3-dehydroquinate dehydratase, irreversible (EC 4.2.1.10), encoded by SEEE1594_RS39920.
- 3-Dehydroshikimate + proton + Nicotinamide adenine dinucleotide phosphate - reduced <=> Nicotinamide adenine dinucleotide phosphate + Shikimate in the cytosol. shikimate dehydrogenase (EC 1.1.1.25), encoded by SEEE1594_RS44370 or SEEE1594_RS39925 or SEEE1594_RS29385.
- ATP + Shikimate => ADP + proton + Shikimate 5-phosphate in the cytosol. shikimate kinase (EC 2.7.1.71), encoded by 882874.3.1196_1.peg or 882874.3.955_3.peg.
- Phosphoenolpyruvate + Shikimate 5-phosphate <=> 5-O-(1-Carboxyvinyl)-3-phosphoshikimate + hydrogenphosphate in the cytosol. 3-phosphoshikimate 1-carboxyvinyltransferase (EC 2.5.1.19), encoded by 882874.3.2410_6.peg.
- 5-O-(1-Carboxyvinyl)-3-phosphoshikimate => chorismate + hydrogenphosphate in the cytosol. chorismate synthase (EC 4.2.3.5), encoded by 882874.3.315.peg.
- chorismate => Prephenate in the cytosol. chorismate mutase (EC 5.4.99.5), encoded by 882874.3.2103_10_23.peg or 882874.3.2105_10_13.peg.
- L-Arogenate + Oxaloacetate <=> L-aspartate + Prephenate in the cytosol. L-arogenate:2-oxoglutarate aminotransferase (EC 2.6.1.57), encoded by 882874.3.129_21.peg or 882874.3.1995_21.peg or 882874.3.2390_21.peg or 882874.3.3008_20.peg or 882874.3.3561_21.peg or 882874.3.3605_21.peg or 882874.3.4547_16.peg.
- proton + Prephenate => Carbon dioxide + Water + keto-phenylpyruvate in the cytosol. prephenate dehydratase (EC 4.2.1.51), encoded by 882874.3.2105_10_13.peg.
- 2-Oxoglutarate + L-phenylalanine <=> L-glutamate + keto-phenylpyruvate in the cytosol. Phenylalanine Transaminase (EC 2.6.1.1, 2.6.1.42, 2.6.1.5, 2.6.1.57, 2.6.1.58, 2.6.1.9), encoded by 882874.3.129_21.peg or 882874.3.1995_21.peg or 882874.3.2390_21.peg or 882874.3.3008_20.peg or 882874.3.3561_21.peg or 882874.3.3605_21.peg or 882874.3.4547_16.peg.

Genes: 882874.3.2103_10_23.peg, 882874.3.2105_10_13.peg, 882874.3.315.peg, SEEE1594_RS34050, SEEE1594_RS43000, SEEE1594_RS39870, SEEE1594_RS29775, SEEE1594_RS39920, 882874.3.129_21.peg, 882874.3.1995_21.peg, 882874.3.2390_21.peg, 882874.3.3008_20.peg, 882874.3.3561_21.peg, 882874.3.3605_21.peg, 882874.3.4547_16.peg, 882874.3.2410_6.peg, SEEE1594_RS44370, SEEE1594_RS39925, SEEE1594_RS29385, 882874.3.1196_1.peg, 882874.3.955_3.peg